# Metabolic pathways - Uruburuella suis (part 5 of 7)
KEGG pathway usu01100
Organism: Uruburuella suis (Prokaryotes > Bacteria > Betaproteobacteria > Uruburuella)
The steps and any description are KEGG's general ones. This genome's genes are matched to them by orthology.

[Cysteine biosynthesis, methionine => cysteine (module M00609, partly present)]
2. S-Adenosyl-L-methionine <=> S-Adenosyl-L-homocysteine. Reaction R10404. No gene is listed for this step.
3. S-Adenosyl-L-homocysteine <=> S-Ribosyl-L-homocysteine. S-Adenosyl-L-homocysteine + H2O <=> S-Ribosyl-L-homocysteine + Adenine (R00194, EC 3.2.2.9). Catalysed by adenosylhomocysteine nucleosidase: LVJ78_08265.
4. S-Ribosyl-L-homocysteine <=> L-Homocysteine. S-Ribosyl-L-homocysteine <=> (S)-4,5-Dihydroxypentane-2,3-dione + L-Homocysteine (R01291, EC 4.4.1.21). Catalysed by S-ribosylhomocysteine lyase: luxS (LVJ78_00805).
5. L-Homocysteine <=> L-Cystathionine. Reaction R10305. No gene is listed for this step.
6. L-Cystathionine <=> L-Cysteine. Reaction R01001. No gene is listed for this step.

[Guanine ribonucleotide degradation, GMP => Urate (module M00959, partly present)]
1. GMP <=> Guanosine. GMP + H2O <=> Guanosine + Orthophosphate (R01227, EC 3.1.3.5). Catalysed by 5'/3'-nucleotidase: surE.
2. Guanosine <=> Guanine. Guanosine + Orthophosphate <=> Guanine + alpha-D-Ribose 1-phosphate (R02147, EC 2.4.2.1). Catalysed by purine-nucleoside/S-methyl-5'-thioadenosine phosphorylase / adenosine deaminase: pgeF; purine/pyrimidine-nucleoside phosphorylase: LVJ78_08175.
3. Guanine <=> Xanthine. Guanine + H2O <=> Xanthine + Ammonia (R01676, EC 3.5.4.3). Catalysed by guanine deaminase: guaD (LVJ78_04240).
4. Xanthine <=> Urate. Reaction R02103 or R02107. No gene is listed for this step.

[Serine biosynthesis, glycerate-3P => serine (module M00020, partly present)]
1. 3-Phospho-D-glycerate <=> 3-Phosphonooxypyruvate. Reaction R01513. No gene is listed for this step.
2. 3-Phosphonooxypyruvate <=> O-Phospho-L-serine. O-Phospho-L-serine + 2-Oxoglutarate <=> 3-Phosphonooxypyruvate + L-Glutamate (R04173, EC 2.6.1.52). Catalysed by phosphoserine aminotransferase: serC.
3. O-Phospho-L-serine <=> L-Serine. O-Phospho-L-serine + H2O <=> L-Serine + Orthophosphate (R00582, EC 3.1.3.3). Catalysed by phosphoserine phosphatase: serB (LVJ78_04440).

[C10-C20 isoprenoid biosynthesis, bacteria (module M00364, partly present)]
1. Dimethylallyl diphosphate + Isopentenyl diphosphate <=> Geranyl diphosphate. Dimethylallyl diphosphate + Isopentenyl diphosphate <=> Diphosphate + Geranyl diphosphate (R01658, EC 2.5.1.1). Catalysed by farnesyl diphosphate synthase: LVJ78_00055.
2. Geranyl diphosphate + Isopentenyl diphosphate <=> trans,trans-Farnesyl diphosphate. Geranyl diphosphate + Isopentenyl diphosphate <=> Diphosphate + trans,trans-Farnesyl diphosphate (R02003, EC 2.5.1.10). Catalysed by farnesyl diphosphate synthase: LVJ78_00055.
3. trans,trans-Farnesyl diphosphate + Isopentenyl diphosphate <=> Geranylgeranyl diphosphate. Reaction R02061. No gene is listed for this step.

[Galactose degradation, Leloir pathway, galactose => alpha-D-glucose-1P (module M00632, partly present)]
1. D-Galactose <=> alpha-D-Galactose (R10619, EC 5.1.3.3). Catalysed by aldose 1-epimerase: LVJ78_10015.
2. alpha-D-Galactose <=> alpha-D-Galactose 1-phosphate. Reaction R01092. No gene is listed for this step.
3. alpha-D-Galactose 1-phosphate + UDP-glucose <=> UDP-alpha-D-galactose + D-Glucose 1-phosphate. Reaction R00955. No gene is listed for this step.
4. UDP-alpha-D-galactose <=> UDP-glucose. UDP-glucose <=> UDP-alpha-D-galactose (R00291, EC 5.1.3.2). Catalysed by UDP-glucose 4-epimerase: galE (LVJ78_11820).

[Toluene degradation, toluene => benzoate (module M00538, partly present)]
1. Toluene <=> Benzyl alcohol. Reaction R02550. No gene is listed for this step.
2. Benzyl alcohol <=> Benzaldehyde. Benzyl alcohol + NAD+ <=> Benzaldehyde + NADH + H+ (R01763, EC 1.1.1.90). Catalysed by aryl-alcohol dehydrogenase: LVJ78_07330.
3. Benzaldehyde <=> Benzoate. Benzaldehyde + NAD+ + H2O <=> Benzoate + NADH + H+ (R01419, EC 1.2.1.28). Catalysed by benzaldehyde dehydrogenase (NAD): LVJ78_07325.

[Glycogen degradation, glycogen => glucose-6P (module M00855, partly present)]
1. Starch <=> D-Glucose 1-phosphate. Starch + Orthophosphate <=> Amylose + D-Glucose 1-phosphate (R02111, EC 2.4.1.1). Catalysed by glycogen phosphorylase: LVJ78_04585; glycogen debranching enzyme: glgX (LVJ78_04570).
2. D-Glucose 1-phosphate <=> D-Glucose 6-phosphate (R08639, EC 5.4.2.2). Catalysed by phosphomannomutase / phosphoglucomutase: LVJ78_09040.

[GDP-DDmanHep biosynthesis, sedoheptulose-7P => GDP-DDmanHep (module M01028, partly present)]
1. Sedoheptulose 7-phosphate <=> D-glycero-alpha-D-manno-Heptose 7-phosphate (R09769, EC 5.3.1.28). Catalysed by D-sedoheptulose 7-phosphate isomerase: LVJ78_10130.
2. D-glycero-alpha-D-manno-Heptose 7-phosphate <=> D-glycero-alpha-D-manno-Heptose 1,7-bisphosphate. Reaction R09770. No gene is listed for this step.
3. D-glycero-alpha-D-manno-Heptose 1,7-bisphosphate <=> D-glycero-alpha-D-manno-Heptose 1-phosphate. D-glycero-alpha-D-manno-Heptose 1,7-bisphosphate + H2O <=> D-glycero-alpha-D-manno-Heptose 1-phosphate + Orthophosphate (R09771, EC 3.1.3.83). Catalysed by D-glycero-D-manno-heptose 1,7-bisphosphate phosphatase: gmhB.
4. D-glycero-alpha-D-manno-Heptose 1-phosphate <=> GDP-D-glycero-alpha-D-manno-heptose. Reaction R09772. No gene is listed for this step.

[Further reactions]
3-Oxopropanoate <=> 3-Hydroxypropanoate. 3-Hydroxypropanoate + NADP+ <=> 3-Oxopropanoate + NADPH + H+ (R09289, EC 1.1.1.-). Catalysed by 3-hydroxy acid dehydrogenase / malonic semialdehyde reductase: LVJ78_03065.
Propenoyl-CoA <=> Propanoyl-CoA. Propanoyl-CoA + NADP+ <=> Propenoyl-CoA + NADPH + H+ (R00919, EC 1.3.1.-). Catalysed by acrylyl-CoA reductase (NADPH): LVJ78_05840.
3-Oxo-OPC8-CoA <=> OPC6-CoA. OPC6-CoA + Acetyl-CoA <=> CoA + 3-Oxo-OPC8-CoA (R07891, EC 2.3.1.16). Catalysed by acetyl-CoA acyltransferase: LVJ78_00070.
3-Oxo-OPC6-CoA <=> OPC4-CoA. OPC4-CoA + Acetyl-CoA <=> CoA + 3-Oxo-OPC6-CoA (R07895, EC 2.3.1.16). Catalysed by acetyl-CoA acyltransferase: LVJ78_00070.
3-Oxo-OPC4-CoA <=> (+)-7-Isojasmonic acid CoA. (+)-7-Isojasmonic acid CoA + Acetyl-CoA <=> CoA + 3-Oxo-OPC4-CoA (R07899, EC 2.3.1.16). Catalysed by acetyl-CoA acyltransferase: LVJ78_00070.
2-Oxoglutarate <=> L-Glutamate. L-Glutamate + NADP+ + H2O <=> 2-Oxoglutarate + Ammonia + NADPH + H+ (R00248, EC 1.4.1.13, 1.4.1.4). Catalysed by glutamate dehydrogenase (NADP+): gdhA (LVJ78_07570); glutamate synthase (NADPH) large chain: gltB (LVJ78_05655); glutamate synthase (NADPH) small chain: LVJ78_05660.
5'-Methylthioadenosine <=> 5-Methylthio-D-ribose. 5'-Methylthioadenosine + H2O <=> Adenine + 5-Methylthio-D-ribose (R01401, EC 3.2.2.9). Catalysed by adenosylhomocysteine nucleosidase: LVJ78_08265.
5'-Methylthioadenosine <=> S-Methyl-5-thio-D-ribose 1-phosphate. 5'-Methylthioadenosine + Orthophosphate <=> Adenine + S-Methyl-5-thio-D-ribose 1-phosphate (R01402, EC 2.4.2.28). Catalysed by purine-nucleoside/S-methyl-5'-thioadenosine phosphorylase / adenosine deaminase: pgeF.
4-Methylthio-2-oxobutanoic acid <=> L-Methionine. 4-Methylthio-2-oxobutanoic acid + L-Glutamate <=> L-Methionine + 2-Oxoglutarate (R07396, EC 2.6.1.57). Catalysed by aromatic-amino-acid transaminase: LVJ78_08495.
Geranylgeranyl diphosphate <=> Prephytoene diphosphate. 2 Geranylgeranyl diphosphate <=> Diphosphate + Prephytoene diphosphate (R02065, EC 2.5.1.32). Catalysed by 15-cis-phytoene synthase: hpnD (LVJ78_05400).
Prephytoene diphosphate <=> 15-cis-Phytoene. Prephytoene diphosphate <=> Diphosphate + 15-cis-Phytoene (R04218, EC 2.5.1.32). Catalysed by 15-cis-phytoene synthase: hpnD.
trans-Anhydromevalonate 5-phosphate <=> Isopentenyl phosphate. trans-Anhydromevalonate 5-phosphate <=> Isopentenyl phosphate + CO2 (R12895, EC 4.1.1.126). Catalysed by flavin prenyltransferase: LVJ78_09085.
5-Oxopentanoate <=> Glutarate. 5-Oxopentanoate + NAD+ + H2O <=> Glutarate + NADH + H+ (R02401, EC 1.2.1.20). Catalysed by succinate-semialdehyde dehydrogenase / glutarate-semialdehyde dehydrogenase: LVJ78_04400.
1,4-Dihydroxy-2-naphthoyl-CoA <=> 1,4-Dihydroxy-2-naphthoate. 1,4-Dihydroxy-2-naphthoyl-CoA + H2O <=> 1,4-Dihydroxy-2-naphthoate + CoA (R07262, EC 3.1.2.28). Catalysed by 1,4-dihydroxy-2-naphthoyl-CoA hydrolase: LVJ78_05915.
L-Lysine <=> D-Lysine (R00460, EC 5.1.1.10). Catalysed by amino-acid racemase: LVJ78_04280; amino-acid racemase: alr (LVJ78_12380).
2-Phosphoglycolate <=> Glycolate. 2-Phosphoglycolate + H2O <=> Glycolate + Orthophosphate (R01334, EC 3.1.3.18). Catalysed by phosphoglycolate phosphatase: LVJ78_01510, LVJ78_10405.
Glycolate + Oxygen <=> Glyoxylate + Hydrogen peroxide (R00475, EC 1.1.3.15). Catalysed by glycolate dehydrogenase FAD-linked subunit: LVJ78_03870; glycolate dehydrogenase FAD-binding subunit: glcE (LVJ78_03880); glycolate dehydrogenase iron-sulfur subunit: glcF (LVJ78_03885).
Uridine <=> alpha-D-Ribose 1-phosphate. Uridine + Orthophosphate <=> Uracil + alpha-D-Ribose 1-phosphate (R01876, EC 2.4.2.2). Catalysed by purine/pyrimidine-nucleoside phosphorylase: LVJ78_08175.
1,4-Dihydroxy-2-naphthoate + all-trans-Polyprenyl diphosphate <=> Demethylmenaquinol. all-trans-Polyprenyl diphosphate + 1,4-Dihydroxy-2-naphthoate <=> Demethylmenaquinol + Diphosphate + CO2 (R10757, EC 2.5.1.74). Catalysed by 1,4-dihydroxy-2-naphthoate polyprenyltransferase: menA (LVJ78_10835).
Demethylmenaquinol <=> Menaquinol. Demethylmenaquinol + S-Adenosyl-L-methionine <=> Menaquinol + S-Adenosyl-L-homocysteine (R09736, EC 2.1.1.163). Catalysed by demethylmenaquinone methyltransferase / 2-methoxy-6-polyprenyl-1,4-benzoquinol methylase: ubiE.
UDP-glucose <=> UDP-glucuronate. UDP-glucose + H2O + 2 NAD+ <=> UDP-glucuronate + 2 NADH + 2 H+ (R00286, EC 1.1.1.22). Catalysed by UDPglucose 6-dehydrogenase: LVJ78_11805.
D-Xylulose <=> D-Xylulose 5-phosphate. ATP + D-Xylulose <=> ADP + D-Xylulose 5-phosphate (R01639, EC 2.7.1.17). Catalysed by xylulokinase: xylB (LVJ78_09200).
3-Oxoadipyl-CoA <=> Succinyl-CoA. Succinyl-CoA + Acetyl-CoA <=> CoA + 3-Oxoadipyl-CoA (R00829, EC 2.3.1.16). Catalysed by acetyl-CoA acyltransferase: LVJ78_00070.
3,4-Dihydroxy-L-phenylalanine <=> 4,5-seco-Dopa. 3,4-Dihydroxy-L-phenylalanine + Oxygen <=> 4,5-seco-Dopa (R08836, EC 1.13.11.-). Catalysed by 4,5-DOPA dioxygenase extradiol: ygiD (LVJ78_11845).
Coproporphyrin III <=> Fe-coproporphyrin III. Fe-coproporphyrin III + 2 H+ <=> Coproporphyrin III + Fe2+ (R11329, EC 4.99.1.9). Catalysed by protoporphyrin/coproporphyrin ferrochelatase: hemH.
Nicotinate D-ribonucleotide <=> Deamino-NAD+. ATP + Nicotinate D-ribonucleotide <=> Diphosphate + Deamino-NAD+ (R03005, EC 2.7.7.18). Catalysed by nicotinate-nucleotide adenylyltransferase: nadD (LVJ78_01795).
Deamino-NAD+ <=> NAD+. ATP + Deamino-NAD+ + Ammonia <=> AMP + Diphosphate + NAD+ (R00189, EC 6.3.1.5). Catalysed by NAD+ synthase: nadE (LVJ78_06210).
L-Leucine <=> 4-Methyl-2-oxopentanoate. L-Leucine + 2-Oxoglutarate <=> 4-Methyl-2-oxopentanoate + L-Glutamate (R01090, EC 2.6.1.42). Catalysed by branched-chain amino acid aminotransferase: LVJ78_07580.
D-Mannose 6-phosphate <=> D-Mannose 1-phosphate (R01818, EC 5.4.2.8). Catalysed by phosphomannomutase / phosphoglucomutase: LVJ78_09040.
Oxaloacetate <=> L-Aspartate. L-Aspartate + 2-Oxoglutarate <=> Oxaloacetate + L-Glutamate (R00355, EC 2.6.1.1). Catalysed by aspartate aminotransferase: LVJ78_06665.
N-Acetyl-L-citrulline <=> L-Citrulline. N-Acetyl-L-citrulline + H2O <=> Acetate + L-Citrulline (R09107, EC 3.5.1.16). Catalysed by acetylornithine deacetylase: argE.
Anthraniloyl-CoA <=> 2-Methylquinolin-4-ol. Anthraniloyl-CoA + 2 Malonyl-CoA <=> 2-Methylquinolin-4-ol + 3 CO2 + 3 CoA (R12049, EC 2.3.1.-). Catalysed by acyl carrier protein: LVJ78_04845, LVJ78_04850, acpP (LVJ78_10050), LVJ78_10525.
Indoleglycerol phosphate <=> Indole. Indoleglycerol phosphate <=> Indole + D-Glyceraldehyde 3-phosphate (R02340, EC 4.2.1.20). Catalysed by tryptophan synthase alpha chain: trpA; tryptophan synthase beta chain: trpB.
2-Aminomuconate semialdehyde <=> 2-Aminomuconate. 2-Aminomuconate semialdehyde + NAD+ + H2O <=> 2-Aminomuconate + H+ + NADH (R03889, EC 1.2.1.32). Catalysed by aminomuconate-semialdehyde/2-hydroxymuconate-6-semialdehyde dehydrogenase: LVJ78_03675.
5,10-Methylenetetrahydrofolate <=> 5-Methyltetrahydrofolate. 5-Methyltetrahydrofolate + NAD+ <=> 5,10-Methylenetetrahydrofolate + NADH + H+ (R07168, EC 1.5.1.54). Catalysed by methylenetetrahydrofolate reductase (NADH): metF (LVJ78_10295).
Cadaverine <=> 5-Aminopentanal. Cadaverine + 2-Oxoglutarate <=> 5-Aminopentanal + L-Glutamate (R12214, EC 2.6.1.82). Catalysed by putrescine aminotransferase: LVJ78_10235.
Thiamin monophosphate <=> Thiamine. Thiamin monophosphate + H2O <=> Thiamine + Orthophosphate (R02135, EC 3.1.3.100). Catalysed by ribosome biogenesis GTPase / thiamine phosphate phosphatase: rsgA (LVJ78_12355).
UDP-N-acetyl-alpha-D-glucosamine <=> UDP-2-acetamido-4-dehydro-2,6-dideoxyglucose. UDP-N-acetyl-alpha-D-glucosamine <=> UDP-2-acetamido-4-dehydro-2,6-dideoxyglucose + H2O (R10266, EC 4.2.1.135). Catalysed by UDP-N-acetylglucosamine 4,6-dehydratase: LVJ78_01840.
2-trans,6-trans-Farnesal <=> Farnesoic acid. 2-trans,6-trans-Farnesal + NAD+ + H2O <=> Farnesoic acid + NADH + H+ (R08146, EC 1.2.1.3). Catalysed by aldehyde dehydrogenase (NAD+): LVJ78_02870, LVJ78_05270.
L-Threonine <=> 2-Oxobutanoate. L-Threonine <=> 2-Oxobutanoate + Ammonia (R00996, EC 4.3.1.19). Catalysed by threonine dehydratase: ilvA (LVJ78_06600).
7,8-Dihydroneopterin 3'-triphosphate <=> 6-Pyruvoyltetrahydropterin. 7,8-Dihydroneopterin 3'-triphosphate <=> 6-Pyruvoyltetrahydropterin + Triphosphate (R04286, EC 4.2.3.12). Catalysed by 6-pyruvoyltetrahydropterin/6-carboxytetrahydropterin synthase: queD.
Ammonia <=> L-Glutamine. ATP + L-Glutamate + Ammonia <=> ADP + Orthophosphate + L-Glutamine (R00253, EC 6.3.1.2). Catalysed by glutamine synthetase: glnA (LVJ78_10770).
(2R)-3-Sulfolactate <=> 3-Sulfopyruvate. (2R)-3-Sulfolactate + NAD+ <=> 3-Sulfopyruvate + NADH + H+ (R07136, EC 1.1.1.37). Catalysed by malate dehydrogenase: LVJ78_09530.
Reduced FMN <=> FMN. Reduced FMN + NAD+ <=> FMN + NADH + H+ (R05705, EC 1.5.1.36, 1.5.1.39). Catalysed by flavin reductase (NADH): hpaC (LVJ78_01785); FMN reductase [NAD(P)H]: LVJ78_06440.
5-Carboxymethyl-2-hydroxymuconate <=> 5-Carboxy-2-oxohept-3-enedioate (R04379, EC 5.3.3.10). Catalysed by 5-carboxymethyl-2-hydroxymuconate isomerase: LVJ78_02450.
1-Dephospho-KDO2-lipid A <=> 1-PEtN-KDO2-lipid A. Phosphatidylethanolamine + 1-Dephospho-KDO2-lipid A <=> Diacylglycerol + 1-PEtN-KDO2-lipid A (R12202, EC 2.7.8.43). Catalysed by lipid A ethanolaminephosphotransferase: LVJ78_09675.
L-Serine <=> Pyruvate. L-Serine <=> Pyruvate + Ammonia (R00220, EC 4.3.1.17, 4.3.1.19). Catalysed by L-serine dehydratase: LVJ78_01820; threonine dehydratase: ilvA.
3-Aminopropanal <=> beta-Alanine. 3-Aminopropanal + NAD+ + H2O <=> beta-Alanine + NADH + H+ (R00904, EC 1.2.1.3). Catalysed by aldehyde dehydrogenase (NAD+): LVJ78_02870, LVJ78_05270.
8-Amino-7-(carboxyamino)nonanoate <=> Dethiobiotin. 8-Amino-7-(carboxyamino)nonanoate + ATP <=> Dethiobiotin + ADP + Orthophosphate (R12934, EC 6.3.3.3). Catalysed by dethiobiotin synthetase: bioD.
CDP-4-dehydro-6-deoxy-D-glucose <=> CDP-4-dehydro-3,6-dideoxy-D-glucose. CDP-4-dehydro-3,6-dideoxy-D-glucose + NAD+ + H2O <=> CDP-4-dehydro-6-deoxy-D-glucose + NADH + H+ (R03391, EC 1.17.1.1). Catalysed by CDP-4-dehydro-6-deoxyglucose reductase, E3: LVJ78_05005.
CDP-4-dehydro-6-deoxy-D-glucose <=> CDP-4-dehydro-3,6-dideoxy-D-glucose. CDP-4-dehydro-3,6-dideoxy-D-glucose + NADP+ + H2O <=> CDP-4-dehydro-6-deoxy-D-glucose + NADPH + H+ (R03392, EC 1.17.1.1). Catalysed by CDP-4-dehydro-6-deoxyglucose reductase, E3: LVJ78_05005.
UDP-N-acetyl-alpha-D-glucosamine <=> UDP-N-acetyl-2-amino-2-deoxy-D-glucuronate. UDP-N-acetyl-alpha-D-glucosamine + 2 NAD+ + H2O <=> UDP-N-acetyl-2-amino-2-deoxy-D-glucuronate + 2 NADH + 2 H+ (R00421, EC 1.1.1.136). Catalysed by UDP-N-acetyl-D-glucosamine dehydrogenase: LVJ78_01885.
S-Adenosyl-L-methionine <=> S-Adenosyl-L-homocysteine. S-Adenosyl-L-methionine + DNA cytosine <=> S-Adenosyl-L-homocysteine + 5-Methylcytosine in DNA (R04858, EC 2.1.1.37). Catalysed by DNA (cytosine-5)-methyltransferase 1: LVJ78_00585, LVJ78_10470.
1D-myo-Inositol 3-phosphate <=> myo-Inositol. 1D-myo-Inositol 3-phosphate + H2O <=> myo-Inositol + Orthophosphate (R01187, EC 3.1.3.25). Catalysed by myo-inositol-1(or 4)-monophosphatase: LVJ78_01985, LVJ78_06845.
N4-Acetylaminobutanal <=> 4-Acetamidobutanoate. N4-Acetylaminobutanal + NAD+ + H2O <=> 4-Acetamidobutanoate + NADH + H+ (R05050, EC 1.2.1.3). Catalysed by aldehyde dehydrogenase (NAD+): LVJ78_02870, LVJ78_05270.
gamma-L-Glutamylputrescine <=> gamma-Glutamyl-gamma-aminobutyraldehyde. gamma-L-Glutamylputrescine + H2O + Oxygen <=> gamma-Glutamyl-gamma-aminobutyraldehyde + Ammonia + Hydrogen peroxide (R07415, EC 1.4.3.-). Catalysed by gamma-glutamylputrescine oxidase: LVJ78_03965.
(S)-Malate <=> Pyruvate + CO2. (S)-Malate + NADP+ <=> Pyruvate + CO2 + NADPH + H+ (R00216, EC 1.1.1.40). Catalysed by malate dehydrogenase (oxaloacetate-decarboxylating)(NADP+): LVJ78_08550.
1-Acyl-sn-glycerol 3-phosphate <=> Phosphatidate. Phosphatidate + CoA <=> 1-Acyl-sn-glycerol 3-phosphate + Acyl-CoA (R02241, EC 2.3.1.51). Catalysed by 1-acyl-sn-glycerol-3-phosphate acyltransferase: LVJ78_03080, LVJ78_05765, LVJ78_10190.
2,5-Dioxopentanoate <=> 2-Oxoglutarate. 2,5-Dioxopentanoate + NADP+ + H2O <=> 2-Oxoglutarate + NADPH + H+ (R00264, EC 1.2.1.3). Catalysed by aldehyde dehydrogenase (NAD+): LVJ78_02870, LVJ78_05270.
(S)-1-Pyrroline-5-carboxylate <=> L-Proline. L-Proline + NAD+ <=> (S)-1-Pyrroline-5-carboxylate + NADH + H+ (R01248, EC 1.5.1.2). Catalysed by pyrroline-5-carboxylate reductase: proC.
3-(Methylthio)propanoyl-CoA <=> 3-(Methylthio)acryloyl-CoA. 3-(Methylthio)propanoyl-CoA + Acceptor <=> 3-(Methylthio)acryloyl-CoA + Reduced acceptor (R11130, EC 1.3.99.41). Catalysed by 3-(methylsulfanyl)propanoyl-CoA dehydrogenase: LVJ78_10485.
Prephenate <=> L-Arogenate. Oxaloacetate + L-Arogenate <=> L-Aspartate + Prephenate (R01731, EC 2.6.1.57). Catalysed by aromatic-amino-acid transaminase: LVJ78_08495.
L-Ornithine <=> D-Ornithine (R00672, EC 5.1.1.10). Catalysed by amino-acid racemase: LVJ78_04280; amino-acid racemase: alr.
L-Arogenate <=> L-Phenylalanine. L-Arogenate <=> L-Phenylalanine + H2O + CO2 (R00691, EC 4.2.1.51). Catalysed by chorismate mutase / prephenate dehydratase: pheA.
UDP-2-acetamido-4-amino-2,4,6-trideoxy-alpha-D-glucose <=> UDP-N,N'-diacetylbacillosamine. UDP-2-acetamido-4-amino-2,4,6-trideoxy-alpha-D-glucose + Acetyl-CoA <=> UDP-N,N'-diacetylbacillosamine + CoA (R10099, EC 2.3.1.203). Catalysed by UDP-N-acetylbacillosamine N-acetyltransferase: LVJ78_05080.
L-Ornithine <=> Putrescine. L-Ornithine <=> Putrescine + CO2 (R00670, EC 4.1.1.17). Catalysed by ornithine decarboxylase: speC (LVJ78_05025).
Nitrate <=> Nitrite. Nitrate + Hydroquinone <=> Nitrite + Quinone + H2O (R09497, EC 1.7.5.1). Catalysed by nitrate reductase / nitrite oxidoreductase, alpha subunit: LVJ78_07285; nitrate reductase / nitrite oxidoreductase, beta subunit: narH; nitrate reductase gamma subunit: narI.
Hexadecanoic acid <=> Palmitoyl-CoA. ATP + Hexadecanoic acid + CoA <=> AMP + Palmitoyl-CoA + Diphosphate (R01280, EC 6.2.1.3). Catalysed by long-chain-fatty-acid---CoA ligase: LVJ78_05110, LVJ78_05130.
Ubiquinone + NADH + H+ => Ubiquinol + NAD+. Ubiquinone + NADH + H+ + 4 H+ <=> Ubiquinol + NAD+ + 4 H+ (R11945, EC 7.1.1.2). Catalysed by NADH-quinone oxidoreductase subunit A: LVJ78_12160; NADH-quinone oxidoreductase subunit B: LVJ78_12155; NADH-quinone oxidoreductase subunit C: LVJ78_12145; NADH-quinone oxidoreductase subunit D: LVJ78_12140; NADH-quinone oxidoreductase subunit E: nuoE (LVJ78_12135); NADH-quinone oxidoreductase subunit F: LVJ78_04940, nuoF (LVJ78_12130); NADH-quinone oxidoreductase subunit G: nuoG (LVJ78_12120); NADH-quinone oxidoreductase subunit H: nuoH (LVJ78_12115); NADH-quinone oxidoreductase subunit I: nuoI (LVJ78_12110); NADH-quinone oxidoreductase subunit J: LVJ78_12105; NADH-quinone oxidoreductase subunit K: nuoK (LVJ78_12100); NADH-quinone oxidoreductase subunit L: nuoL (LVJ78_12095); NADH-quinone oxidoreductase subunit M: LVJ78_12080; NADH-quinone oxidoreductase subunit N: nuoN (LVJ78_12075).
D-Ribose 5-phosphate <=> 5-Phospho-alpha-D-ribose 1-diphosphate. ATP + D-Ribose 5-phosphate <=> AMP + 5-Phospho-alpha-D-ribose 1-diphosphate (R01049, EC 2.7.6.1). Catalysed by ribose-phosphate pyrophosphokinase: LVJ78_05195.
2-Oxoadipate <=> Glutaryl-CoA. 2-Oxoadipate + CoA + NAD+ <=> Glutaryl-CoA + CO2 + NADH + H+ (R01933, EC 1.2.1.-). Catalysed by dihydrolipoyl dehydrogenase: lpdA, LVJ78_06135; 2-oxoglutarate dehydrogenase E2 component (dihydrolipoamide succinyltransferase): odhB.
Malonyl-[acyl-carrier protein] + Hexadecanoyl-[acp] <=> 3-Oxostearoyl-[acp]. Hexadecanoyl-[acp] + Malonyl-[acyl-carrier protein] <=> 3-Oxostearoyl-[acp] + Acyl-carrier protein + CO2 (R07762, EC 2.3.1.179, 2.3.1.41). Catalysed by 3-oxoacyl-[acyl-carrier-protein] synthase I: LVJ78_04915, LVJ78_10530; 3-oxoacyl-[acyl-carrier-protein] synthase II: LVJ78_04930, fabF.
3-Oxostearoyl-[acp] <=> (3R)-3-Hydroxyoctadecanoyl-[acyl-carrier protein]. 3-Oxostearoyl-[acp] + NADPH + H+ <=> (3R)-3-Hydroxyoctadecanoyl-[acyl-carrier protein] + NADP+ (R07763, EC 1.1.1.100). Catalysed by 3-oxoacyl-[acyl-carrier protein] reductase: fabG.
(3R)-3-Hydroxyoctadecanoyl-[acyl-carrier protein] <=> (2E)-Octadecenoyl-[acp]. (3R)-3-Hydroxyoctadecanoyl-[acyl-carrier protein] <=> (2E)-Octadecenoyl-[acp] + H2O (R07764, EC 2.3.1.-, 4.2.1.-). Catalysed by 3-hydroxyacyl-[acyl-carrier-protein] dehydratase: fabZ.
(2E)-Octadecenoyl-[acp] <=> Octadecanoyl-[acyl-carrier protein]. (2E)-Octadecenoyl-[acp] + NADH + H+ <=> Octadecanoyl-[acyl-carrier protein] + NAD+ (R07765, EC 1.3.1.9). Catalysed by enoyl-[acyl-carrier protein] reductase I: fabI.
Retinol <=> Retinal. Retinol + NAD+ <=> Retinal + NADH + H+ (R02124, EC 1.1.1.1). Catalysed by S-(hydroxymethyl)glutathione dehydrogenase / alcohol dehydrogenase: LVJ78_07115; alcohol dehydrogenase, propanol-preferring: adhP (LVJ78_07135).
CoA <=> Acyl-carrier protein. CoA + Apo-[acyl-carrier protein] <=> Adenosine 3',5'-bisphosphate + Acyl-carrier protein (R01625, EC 2.7.8.7, 2.7.8.-). Catalysed by holo-[acyl-carrier protein] synthase: acpS (LVJ78_09730); 4'-phosphopantetheinyl transferase: LVJ78_07155.
3-Oxopropanoate <=> beta-Alanine. beta-Alanine + 2-Oxoglutarate <=> 3-Oxopropanoate + L-Glutamate (R00908, EC 2.6.1.19). Catalysed by 4-aminobutyrate aminotransferase: gabT.
Propanoyl-CoA <=> Propanoyl phosphate. Propanoyl-CoA + Orthophosphate <=> Propanoyl phosphate + CoA (R00921, EC 2.3.1.8). Catalysed by phosphate acetyltransferase: pta.
Propanoyl-CoA <=> 2-Methylacetoacetyl-CoA. Propanoyl-CoA + Acetyl-CoA <=> CoA + 2-Methylacetoacetyl-CoA (R00927, EC 2.3.1.16). Catalysed by acetyl-CoA acyltransferase: LVJ78_00070.
L-Glutamate <=> L-Glutamine. L-Glutamine + H2O <=> L-Glutamate + Ammonia (R00256, EC 6.3.5.5). Catalysed by carbamoyl-phosphate synthase large subunit: carB; carbamoyl-phosphate synthase small subunit: carA.
L-Glutamate <=> D-Glutamate (R00260, EC 5.1.1.3). Catalysed by glutamate racemase: murI (LVJ78_04375).
2-Oxoglutarate <=> L-Glutamate. 2 L-Glutamate + NADP+ <=> L-Glutamine + 2-Oxoglutarate + NADPH + H+ (R00114, EC 1.4.1.13). Catalysed by glutamate synthase (NADPH) large chain: gltB; glutamate synthase (NADPH) small chain: LVJ78_05660.
L-Glutamate <=> (S)-1-Pyrroline-5-carboxylate. (S)-1-Pyrroline-5-carboxylate + NAD+ + 2 H2O <=> L-Glutamate + NADH + H+ (R00707, EC 1.2.1.88). Catalysed by RHH-type transcriptional regulator, proline utilization regulon repressor / proline dehydrogenase / delta 1-pyrroline-5-carboxylate dehydrogenase: putA.
2-Oxoglutarate <=> L-Glutamate. L-Glutamate + NAD+ + H2O <=> 2-Oxoglutarate + Ammonia + NADH + H+ (R00243, EC 1.4.1.2). Catalysed by glutamate dehydrogenase: LVJ78_00995.
(4R)-4-Hydroxy-2-oxoglutarate <=> L-erythro-4-Hydroxyglutamate. L-erythro-4-Hydroxyglutamate + 2-Oxoglutarate <=> (4R)-4-Hydroxy-2-oxoglutarate + L-Glutamate (R05052, EC 2.6.1.1). Catalysed by aspartate aminotransferase: LVJ78_06665.
L-erythro-4-Hydroxyglutamate <=> L-1-Pyrroline-3-hydroxy-5-carboxylate. L-1-Pyrroline-3-hydroxy-5-carboxylate + NAD+ + 2 H2O <=> L-erythro-4-Hydroxyglutamate + NADH + H+ (R04444, EC 1.2.1.88). Catalysed by RHH-type transcriptional regulator, proline utilization regulon repressor / proline dehydrogenase / delta 1-pyrroline-5-carboxylate dehydrogenase: putA.
L-erythro-4-Hydroxyglutamate <=> L-1-Pyrroline-3-hydroxy-5-carboxylate. L-1-Pyrroline-3-hydroxy-5-carboxylate + NADP+ + 2 H2O <=> L-erythro-4-Hydroxyglutamate + NADPH + H+ (R04445, EC 1.2.1.88). Catalysed by RHH-type transcriptional regulator, proline utilization regulon repressor / proline dehydrogenase / delta 1-pyrroline-5-carboxylate dehydrogenase: putA.
L-erythro-4-Hydroxyglutamate <=> L-4-Hydroxyglutamate semialdehyde. L-erythro-4-Hydroxyglutamate + NADH + H+ <=> L-4-Hydroxyglutamate semialdehyde + NAD+ + H2O (R05051, EC 1.2.1.88). Catalysed by RHH-type transcriptional regulator, proline utilization regulon repressor / proline dehydrogenase / delta 1-pyrroline-5-carboxylate dehydrogenase: putA.
Glyoxylate <=> Glycolate. Glycolate + Acceptor <=> Glyoxylate + Reduced acceptor (R00476, EC 1.1.99.14). Catalysed by glycolate dehydrogenase FAD-linked subunit: LVJ78_03870; glycolate dehydrogenase FAD-binding subunit: glcE; glycolate dehydrogenase iron-sulfur subunit: glcF.
Glycolaldehyde <=> Glycolate. Glycolaldehyde + NAD+ + H2O <=> Glycolate + NADH + H+ (R01333, EC 1.2.1.21). Catalysed by lactaldehyde dehydrogenase / glycolaldehyde dehydrogenase: aldA (LVJ78_01485).
Glycine <=> L-Threonine. L-Threonine <=> Glycine + Acetaldehyde (R00751, EC 4.1.2.48). Catalysed by threonine aldolase: LVJ78_00265.
Pyruvate <=> (S)-Lactate. (S)-Lactate + 2 Ferricytochrome c <=> Pyruvate + 2 Ferrocytochrome c + 2 H+ (R00196, EC 1.1.2.3). Catalysed by L-lactate dehydrogenase (cytochrome): LVJ78_06610.
Acetaldehyde <=> Acetate. Acetaldehyde + NAD+ + H2O <=> Acetate + NADH + H+ (R00710, EC 1.2.1.3). Catalysed by aldehyde dehydrogenase (NAD+): LVJ78_02870, LVJ78_05270.
alpha-D-Ribose 1,2-cyclic phosphate 5-phosphate <=> D-Ribose 1,5-bisphosphate. alpha-D-Ribose 1,2-cyclic phosphate 5-phosphate + H2O <=> D-Ribose 1,5-bisphosphate (R10205, EC 3.1.4.55). Catalysed by phosphoribosyl 1,2-cyclic phosphate phosphodiesterase: LVJ78_07645.
(R)-Lactate <=> Methylglyoxal. (R)-Lactate <=> Methylglyoxal + H2O (R09796, EC 4.2.1.130). Catalysed by D-lactate dehydratase / protein deglycase: hchA (LVJ78_03720).
Methylglyoxal <=> Pyruvate. Methylglyoxal + NAD+ + H2O <=> Pyruvate + NADH + H+ (R00203, EC 1.2.1.22). Catalysed by lactaldehyde dehydrogenase / glycolaldehyde dehydrogenase: aldA.
Pyruvate <=> Acetyl-CoA. Pyruvate + CoA + NAD+ <=> Acetyl-CoA + CO2 + NADH + H+ (R00209, EC 1.2.1.104). Catalysed by pyruvate dehydrogenase E1 component: aceE (LVJ78_05150); dihydrolipoyl dehydrogenase: lpdA, LVJ78_06135; pyruvate dehydrogenase E2 component (dihydrolipoyllysine-residue acetyltransferase): aceF (LVJ78_05155).
Pyruvate <=> Acetyl-CoA. Acetyl-CoA + Formate <=> CoA + Pyruvate (R00212, EC 2.3.1.54). Catalysed by formate C-acetyltransferase: pflB (LVJ78_06800).
Pyruvate <=> (S)-Lactate. (S)-Lactate + NAD+ <=> Pyruvate + NADH + H+ (R00703, EC 1.1.1.27). Catalysed by L-lactate dehydrogenase: LVJ78_00290.
L-Cysteate <=> 3-Sulfopyruvate. L-Cysteate + 2-Oxoglutarate <=> 3-Sulfopyruvate + L-Glutamate (R02433, EC 2.6.1.1). Catalysed by aspartate aminotransferase: LVJ78_06665.
D-Alanine <=> D-Alanyl-D-alanine. ATP + 2 D-Alanine <=> ADP + Orthophosphate + D-Alanyl-D-alanine (R01150, EC 6.3.2.4). Catalysed by D-alanine-D-alanine ligase: LVJ78_11685.
L-Cysteine <=> D-Cysteine (R00903, EC 5.1.1.10). Catalysed by amino-acid racemase: LVJ78_04280; amino-acid racemase: alr.
3-Sulfinylpyruvate <=> 3-Sulfino-L-alanine. 3-Sulfino-L-alanine + 2-Oxoglutarate <=> 3-Sulfinylpyruvate + L-Glutamate (R02619, EC 2.6.1.1). Catalysed by aspartate aminotransferase: LVJ78_06665.
L-Cysteine + [Enzyme]-cysteine <=> [Enzyme]-S-sulfanylcysteine. [Enzyme]-cysteine + L-Cysteine <=> [Enzyme]-S-sulfanylcysteine + L-Alanine (R07460, EC 2.8.1.7). Catalysed by cysteine desulfurase: LVJ78_08605.
Mercaptopyruvate <=> L-Cysteine. L-Cysteine + 2-Oxoglutarate <=> Mercaptopyruvate + Glutamate (R00896, EC 2.6.1.1). Catalysed by aspartate aminotransferase: LVJ78_06665.
Phosphoenolpyruvate <=> Pyruvate. Nucleoside triphosphate + Pyruvate <=> NDP + Phosphoenolpyruvate (R02320, EC 2.7.1.40). Catalysed by pyruvate kinase: pyk.
Glyoxylate <=> Glycolate. Glycolate + NAD+ <=> Glyoxylate + NADH + H+ (R00717, EC 1.1.1.29). Catalysed by glycerate dehydrogenase: LVJ78_00215.
2-Oxoglutarate <=> Succinyl-CoA. 2-Oxoglutarate + CoA + NAD+ <=> Succinyl-CoA + CO2 + NADH + H+ (R08549, EC 1.2.1.105). Catalysed by 2-oxoglutarate dehydrogenase E1 component: LVJ78_09495; dihydrolipoyl dehydrogenase: lpdA, LVJ78_06135; 2-oxoglutarate dehydrogenase E2 component (dihydrolipoamide succinyltransferase): odhB.
L-Glutamine <=> D-Glutamine (R00579, EC 5.1.1.10). Catalysed by amino-acid racemase: LVJ78_04280; amino-acid racemase: alr.
5'-S-Methyl-5'-thioinosine <=> S-Methyl-5-thio-D-ribose 1-phosphate. 5'-S-Methyl-5'-thioinosine + Orthophosphate <=> Hypoxanthine + S-Methyl-5-thio-D-ribose 1-phosphate (R09668, EC 2.4.2.44). Catalysed by 5'-methylthioinosine phosphorylase: LVJ78_06850.
2-Hydroxy-6-oxoocta-2,4,7-trienoate <=> 3-Vinylcatechol. 3-Vinylcatechol + Oxygen <=> 2-Hydroxy-6-oxoocta-2,4,7-trienoate (R05404, EC 1.13.11.2). Catalysed by catechol 2,3-dioxygenase: LVJ78_03670.
